Pathway: Degradation of aromatic compounds - Caldimonas thermodepolymerans
KEGG pathway sthm01220
Organism: Caldimonas thermodepolymerans (Prokaryotes > Bacteria > Betaproteobacteria > Caldimonas)
The steps and any description are KEGG's general ones. This genome's genes are matched to them by orthology.
Class: Pathway map

Catechol meta-cleavage, catechol => acetyl-CoA / 4-methylcatechol => propanoyl-CoA (module M00569, complete in this genome):
(1) Catechol => 2-Hydroxymuconate semialdehyde. Catechol + Oxygen <=> 2-Hydroxymuconate semialdehyde (R00816, EC 1.13.11.2). Catalysed by catechol 2,3-dioxygenase: IS481_10510.
(2) 2-Hydroxymuconate semialdehyde => 2-Hydroxymuconate. 2-Hydroxymuconate semialdehyde + NAD+ + H2O <=> 2-Hydroxymuconate + NADH + H+ (R02762, EC 1.2.1.85). Catalysed by aminomuconate-semialdehyde/2-hydroxymuconate-6-semialdehyde dehydrogenase: IS481_10520.
(3) 2-Hydroxymuconate <=> gamma-Oxalocrotonate (R03966, EC 5.3.2.6). Catalysed by 4-oxalocrotonate tautomerase: IS481_00975, IS481_10555.
(4) gamma-Oxalocrotonate => 2-Hydroxy-2,4-pentadienoate. gamma-Oxalocrotonate <=> 2-Hydroxy-2,4-pentadienoate + CO2 (R02602, EC 4.1.1.77). Catalysed by 2-oxo-3-hexenedioate decarboxylase: dmpH (IS481_10535).
* Alternative to steps 2-4: 2-Hydroxymuconate semialdehyde => 2-Hydroxy-2,4-pentadienoate. 2-Hydroxy-2,4-pentadienoate + Formate <=> 2-Hydroxymuconate semialdehyde + H2O (R02604, EC 3.7.1.9). Catalysed by 2-hydroxymuconate-semialdehyde hydrolase: IS481_10525.
(5) 2-Hydroxy-2,4-pentadienoate => 4-Hydroxy-2-oxopentanoate. 2-Hydroxy-2,4-pentadienoate + H2O <=> 4-Hydroxy-2-oxopentanoate (R02601, EC 4.2.1.80). Catalysed by 2-keto-4-pentenoate hydratase: IS481_09105, mhpD (IS481_17690); 2-oxopent-4-enoate/cis-2-oxohex-4-enoate hydratase: dmpE (IS481_10530).
(6) 4-Hydroxy-2-oxopentanoate => Pyruvate + Acetaldehyde. Acetaldehyde + Pyruvate <=> 4-Hydroxy-2-oxopentanoate (R00750, EC 4.1.3.39). Catalysed by 4-hydroxy 2-oxovalerate aldolase: dmpG (IS481_17700); 4-hydroxy-2-oxovalerate/4-hydroxy-2-oxohexanoate aldolase: dmpG (IS481_10550).
(7) Acetaldehyde => Acetyl-CoA. Acetaldehyde + CoA + NAD+ <=> Acetyl-CoA + NADH + H+ (R00228, EC 1.2.1.10). Catalysed by acetaldehyde dehydrogenase: IS481_17695; acetaldehyde/propanal dehydrogenase: IS481_10545.
(8) New starting compound: 4-Methylcatechol => 2-Hydroxy-5-methyl-cis,cis-muconic semialdehyde. 4-Methylcatechol + Oxygen <=> 2-Hydroxy-5-methyl-cis,cis-muconic semialdehyde (R05295, EC 1.13.11.2). Catalysed by catechol 2,3-dioxygenase: IS481_10510.
(9) 2-Hydroxy-5-methyl-cis,cis-muconic semialdehyde => 2-Hydroxy-5-methyl-cis,cis-muconate. 2-Hydroxy-5-methyl-cis,cis-muconic semialdehyde + NAD+ + H2O <=> 2-Hydroxy-5-methyl-cis,cis-muconate + NADH + H+ (R05353, EC 1.2.1.85). Catalysed by aminomuconate-semialdehyde/2-hydroxymuconate-6-semialdehyde dehydrogenase: IS481_10520.
(10) 2-Hydroxy-5-methyl-cis,cis-muconate <=> 2-Oxo-5-methyl-cis-muconate (R05389, EC 5.3.2.6). Catalysed by 4-oxalocrotonate tautomerase: IS481_00975, IS481_10555.
(11) 2-Oxo-5-methyl-cis-muconate => 2-Hydroxy-cis-hex-2,4-dienoate. 2-Oxo-5-methyl-cis-muconate <=> 2-Hydroxy-cis-hex-2,4-dienoate + CO2 (R05374, EC 4.1.1.77). Catalysed by 2-oxo-3-hexenedioate decarboxylase: dmpH.
* Alternative to steps 9-11: 2-Hydroxy-5-methyl-cis,cis-muconic semialdehyde => 2-Hydroxy-cis-hex-2,4-dienoate. 2-Hydroxy-5-methyl-cis,cis-muconic semialdehyde + H2O <=> Formate + 2-Hydroxy-cis-hex-2,4-dienoate (R05865, EC 3.7.1.9). Catalysed by 2-hydroxymuconate-semialdehyde hydrolase: IS481_10525.
(12) 2-Hydroxy-cis-hex-2,4-dienoate => 4-Hydroxy-2-oxohexanoic acid. 2-Hydroxy-cis-hex-2,4-dienoate + H2O <=> 4-Hydroxy-2-oxohexanoic acid (R05864, EC 4.2.1.132). Catalysed by 2-oxopent-4-enoate/cis-2-oxohex-4-enoate hydratase: dmpE.
(13) 4-Hydroxy-2-oxohexanoic acid => Pyruvate + Propanal. Propanal + Pyruvate <=> 4-Hydroxy-2-oxohexanoic acid (R05298, EC 4.1.3.43). Catalysed by 4-hydroxy-2-oxovalerate/4-hydroxy-2-oxohexanoate aldolase: dmpG.
(14) Propanal => Propanoyl-CoA. Propanal + NAD+ + CoA <=> Propanoyl-CoA + NADH + H+ (R09097, EC 1.2.1.87). Catalysed by acetaldehyde/propanal dehydrogenase: IS481_10545.

Benzene degradation, benzene => catechol (module M00548, complete in this genome):
(1) Benzene => Phenol. Benzene + Oxygen + NADH + H+ <=> Phenol + NAD+ + H2O (R10042, EC 1.14.13.244). Catalysed by phenol/toluene 2-monooxygenase (NADH) P3/A3: IS481_10490; phenol/toluene 2-monooxygenase (NADH) P1/A1: IS481_10480; phenol/toluene 2-monooxygenase (NADH) P2/A2: IS481_10485; phenol/toluene 2-monooxygenase (NADH) P4/A4: IS481_10495; phenol/toluene 2-monooxygenase (NADH) P5/A5: IS481_10500; phenol/toluene 2-monooxygenase (NADH) P0/A0: IS481_10475.
(2) Phenol => Catechol. Phenol + Oxygen + NADH + H+ <=> Catechol + NAD+ + H2O (R10043, EC 1.14.13.244). Catalysed by phenol/toluene 2-monooxygenase (NADH) P3/A3: IS481_10490; phenol/toluene 2-monooxygenase (NADH) P1/A1: IS481_10480; phenol/toluene 2-monooxygenase (NADH) P2/A2: IS481_10485; phenol/toluene 2-monooxygenase (NADH) P4/A4: IS481_10495; phenol/toluene 2-monooxygenase (NADH) P5/A5: IS481_10500; phenol/toluene 2-monooxygenase (NADH) P0/A0: IS481_10475.

Trans-cinnamate degradation, trans-cinnamate => acetyl-CoA (module M00545, partly present):
(1) trans-Cinnamate => cis-3-(3-Carboxyethenyl)-3,5-cyclohexadiene-1,2-diol. Reaction R06783. No gene is listed for this step.
(2) cis-3-(3-Carboxyethenyl)-3,5-cyclohexadiene-1,2-diol => trans-2,3-Dihydroxycinnamate. Reaction R06785. No gene is listed for this step.
(3) From the substrate of step 1: trans-Cinnamate => trans-3-Hydroxycinnamate. Reaction R06781. No gene is listed for this step.
(4) trans-3-Hydroxycinnamate => trans-2,3-Dihydroxycinnamate. trans-3-Hydroxycinnamate + Oxygen + NADH + H+ <=> trans-2,3-Dihydroxycinnamate + H2O + NAD+ (R06787, EC 1.14.13.127). Catalysed by 3-(3-hydroxy-phenyl)propionate hydroxylase: IS481_10395, IS481_14970, IS481_17625.
(5) trans-2,3-Dihydroxycinnamate => 2-Hydroxy-6-ketononatrienedioate. Reaction R06788. No gene is listed for this step.
(6) 2-Hydroxy-6-ketononatrienedioate => 2-Hydroxy-2,4-pentadienoate. 2-Hydroxy-6-ketononatrienedioate + H2O <=> 2-Hydroxy-2,4-pentadienoate + Fumarate (R06789, EC 3.7.1.14). Catalysed by 2-hydroxy-6-oxonona-2,4-dienedioate hydrolase: IS481_17650.
(7) 2-Hydroxy-2,4-pentadienoate => 4-Hydroxy-2-oxopentanoate. Reaction R02601 (IS481_09105, mhpD, dmpE), as in step 5 of module M00569.
(8) 4-Hydroxy-2-oxopentanoate => Acetaldehyde. Reaction R00750 (dmpG), as in step 6 of module M00569.
(9) Acetaldehyde => Acetyl-CoA. Reaction R00228 (IS481_17695, IS481_10545), as in step 7 of module M00569.

Further reactions:
* 2-Oxo-2,3-dihydrofuran-5-acetate => 3-Oxoadipate. 2-Oxo-2,3-dihydrofuran-5-acetate + H2O <=> 3-Oxoadipate (R02991, EC 3.1.1.24). Catalysed by 3-oxoadipate enol-lactonase: pcaD (IS481_15020).
* 2-Hydroxycyclohexane-1-carbonyl-CoA => 2-Oxocyclohexane-1-carbonyl-CoA. 2-Hydroxycyclohexane-1-carbonyl-CoA + NAD+ <=> 2-Oxocyclohexane-1-carbonyl-CoA + NADH + H+ (R05582, EC 1.1.1.-). Catalysed by 2-hydroxycyclohexanecarboxyl-CoA dehydrogenase: IS481_02885.
* Succinate + 2-Hydroxy-2,4-pentadienoate => 2-Hydroxy-6-oxonona-2,4-diene-1,9-dioate. 2-Hydroxy-2,4-pentadienoate + Succinate <=> 2-Hydroxy-6-oxonona-2,4-diene-1,9-dioate + H2O (R02603, EC 3.7.1.14). Catalysed by 2-hydroxy-6-oxonona-2,4-dienedioate hydrolase: IS481_17650.
* 3,4-Dihydroxybenzoate => 3-Carboxy-cis,cis-muconate. 3,4-Dihydroxybenzoate + Oxygen <=> 3-Carboxy-cis,cis-muconate (R01631, EC 1.13.11.3). Catalysed by protocatechuate 3,4-dioxygenase, alpha subunit: pcaG (IS481_02625); protocatechuate 3,4-dioxygenase, beta subunit: pcaH (IS481_02620), IS481_11895.
* 3-Carboxy-cis,cis-muconate => 2-Carboxy-2,5-dihydro-5-oxofuran-2-acetate. 2-Carboxy-2,5-dihydro-5-oxofuran-2-acetate <=> 3-Carboxy-cis,cis-muconate (R03307, EC 5.5.1.2). Catalysed by 3-carboxy-cis,cis-muconate cycloisomerase: pcaB (IS481_15025).
* 4-Hydroxybenzoate => 3,4-Dihydroxybenzoate. 4-Hydroxybenzoate + Oxygen + NADPH + H+ <=> 3,4-Dihydroxybenzoate + NADP+ + H2O (R01298, EC 1.14.13.2). Catalysed by p-hydroxybenzoate 3-monooxygenase: pobA (IS481_02750).
* 2,3-Dihydroxytoluene => 2-Hydroxy-6-keto-2,4-heptadienoate. 2,3-Dihydroxytoluene + Oxygen <=> 2-Hydroxy-6-keto-2,4-heptadienoate (R04089, EC 1.13.11.2). Catalysed by catechol 2,3-dioxygenase: IS481_10510.
* Toluene => o-Cresol. Toluene + Oxygen + NADH + H+ <=> o-Cresol + NAD+ + H2O (R03560, EC 1.14.13.243). Catalysed by phenol/toluene 2-monooxygenase (NADH) P3/A3: IS481_10490; phenol/toluene 2-monooxygenase (NADH) P1/A1: IS481_10480; phenol/toluene 2-monooxygenase (NADH) P2/A2: IS481_10485; phenol/toluene 2-monooxygenase (NADH) P4/A4: IS481_10495; phenol/toluene 2-monooxygenase (NADH) P5/A5: IS481_10500; phenol/toluene 2-monooxygenase (NADH) P0/A0: IS481_10475.
* o-Cresol => 2,3-Dihydroxytoluene. o-Cresol + Oxygen + NADH + H+ <=> 2,3-Dihydroxytoluene + NAD+ + H2O (R03608, EC 1.14.13.243). Catalysed by phenol/toluene 2-monooxygenase (NADH) P3/A3: IS481_10490; phenol/toluene 2-monooxygenase (NADH) P1/A1: IS481_10480; phenol/toluene 2-monooxygenase (NADH) P2/A2: IS481_10485; phenol/toluene 2-monooxygenase (NADH) P4/A4: IS481_10495; phenol/toluene 2-monooxygenase (NADH) P5/A5: IS481_10500; phenol/toluene 2-monooxygenase (NADH) P0/A0: IS481_10475.
* Phenol => 4-Hydroxybenzoate. 4-Hydroxybenzoate <=> Phenol + CO2 (R01238, EC 4.1.1.61). Catalysed by flavin prenyltransferase: IS481_03870.
* 3-Vinylcatechol => 2-Hydroxy-6-oxoocta-2,4,7-trienoate. 3-Vinylcatechol + Oxygen <=> 2-Hydroxy-6-oxoocta-2,4,7-trienoate (R05404, EC 1.13.11.2). Catalysed by catechol 2,3-dioxygenase: IS481_10510.
* 2-Hydroxy-6-oxoocta-2,4,7-trienoate => Acrylic acid + 2-Hydroxy-2,4-pentadienoate. 2-Hydroxy-6-oxoocta-2,4,7-trienoate + H2O <=> 2-Hydroxy-2,4-pentadienoate + Acrylic acid (R05362, EC 3.7.1.9). Catalysed by 2-hydroxymuconate-semialdehyde hydrolase: IS481_10525.
* Phenanthrene-3,4-diol => 2-Hydroxy-2H-benzo[h]chromene-2-carboxylate. Phenanthrene-3,4-diol + Oxygen <=> 2-Hydroxy-2H-benzo[h]chromene-2-carboxylate (R05650, EC 1.13.11.-). Catalysed by extradiol dioxygenase: IS481_17645.
* 3-(3-Hydroxyphenyl)propanoic acid => 3-(2,3-Dihydroxyphenyl)propanoate. 3-(3-Hydroxyphenyl)propanoic acid + Oxygen + NADH + H+ <=> 3-(2,3-Dihydroxyphenyl)propanoate + H2O + NAD+ (R06786, EC 1.14.13.127). Catalysed by 3-(3-hydroxy-phenyl)propionate hydroxylase: IS481_10395, IS481_14970, IS481_17625.
* 1-Hydroxymethylnaphthalene => 1-Naphthaldehyde. 1-Hydroxymethylnaphthalene + NAD+ <=> 1-Naphthaldehyde + NADH + H+ (R06917, EC 1.1.1.1). Catalysed by S-(hydroxymethyl)glutathione dehydrogenase / alcohol dehydrogenase: IS481_06690; alcohol dehydrogenase, propanol-preferring: IS481_00340.
* (2-Naphthyl)methanol => 2-Naphthaldehyde. (2-Naphthyl)methanol + NAD+ <=> 2-Naphthaldehyde + NADH + H+ (R06927, EC 1.1.1.1). Catalysed by S-(hydroxymethyl)glutathione dehydrogenase / alcohol dehydrogenase: IS481_06690; alcohol dehydrogenase, propanol-preferring: IS481_00340.

Modules complete in this genome:
* Benzene degradation, benzene => catechol (M00548)
* Catechol meta-cleavage, catechol => acetyl-CoA / 4-methylcatechol => propanoyl-CoA (M00569)
